Arnold2014_WT_cold_Loopless_Cyclic (HAHerrmann/FluxSamplingCol0Fum2): starch synthesis
Organism: Arabidopsis thaliana
6 reactions and 15 genes.

reaction | equation | compartment | EC | gene rule | PMID
G6P isomerase | Fructose 6-phosphate ⇌ Glucose 6-phosphate | chloroplast | 5.3.1.9 | 2*(PGI1 [AT4G24620]) | -
Phosphoglucomutase | Glucose 6-phosphate ⇌ Glucose 1-phosphate | chloroplast | 5.4.2.2 | PGM3 [AT1G23190] or PGM2 [AT1G70730] or PGM [AT5G51820] | -
G1P adenylyltransferase | Adenosine triphosphate + Glucose 1-phosphate → Diphosphate, Pyrophosphate + ADP-Glucose | chloroplast | 2.7.7.27 | 2*(APL1 [AT5G19220] or APL2 [AT1G27680] or APL3 [AT4G39210] or APL4 [AT2G21590]) and 2*(ADG1 [AT5G48300] or APS2 [AT1G05610]) | -
starch synthase | H2O, water + ADP-Glucose → H+, proton + Starch, X+1 glucose units + Adenosine diphosphate | chloroplast | 2.4.1.21 | SS1 [AT5G24300] or SS2 [AT3G01180] or SS3 [AT1G11720] or SS4 [AT4G18240] | -
starch synthase | Starch, X+1 glucose units + ADP-Glucose → H+, proton + Adenosine diphosphate + Starch, X+2 glucose units | chloroplast | 2.4.1.21 | SS1 [AT5G24300] or SS2 [AT3G01180] or SS3 [AT1G11720] or SS4 [AT4G18240] | - Closed in the default model.
starch synthase | Starch, X+2 glucose units + ADP-Glucose → H+, proton + Adenosine diphosphate + Starch, X+3 glucose units | chloroplast | 2.4.1.21 | SS1 [AT5G24300] or SS2 [AT3G01180] or SS3 [AT1G11720] or SS4 [AT4G18240] | - Closed in the default model.